One subsystem of MegaModel for ASV04297;seqs=595;samples=13 from 2 members (ModelSEED/MicrobiomeNotebooks), a genome-scale metabolic model of an organism or community that the file does not name: 20 reactions and 23 genes.
The model file names no subsystems; reactions are grouped by the subsystem or pathway that their identifiers have in BiGG, VMH, KEGG or MetaCyc, so a group may be only a fragment of its pathway.

reaction | equation | compartment | EC | gene rule | PMID
aspartate carbamoyltransferase | Carbamoyl phosphate + L-aspartate → N-Carbamoyl-L-aspartate + H+ + phosphate | cytosol | 2.1.3.2 | FC14_RS10080 | -
Dihydroorotase | (S)-dihydroorotate + H2O ⇌ N-Carbamoyl-L-aspartate + H+ | cytosol | 3.5.2.3 | FC14_RS10085 | -
CTP Synthase (Glutamine) | ATP + L-glutamine + H2O + UTP → ADP + CTP + L-glutamate + 2 H+ + phosphate | cytosol | 6.3.4.2 | FC14_RS05515 | -
dihydoorotic acid dehydrogenase (quinone8) | (S)-dihydroorotate + Ubiquinone-8 → Orotate + Ubiquinol-8 | cytosol | 1.3.5.2 | unknown gene and FC14_RS10100 | -
dihydroorotic acid (menaquinone-8) | (S)-dihydroorotate + Menaquinone 8 → Menaquinol 8 + Orotate | cytosol | 1.3.5.2 | FC14_RS10100 and unknown gene | -
Glutamine Phosphoribosyldiphosphate Amidotransferase | L-glutamine + H2O + 5-Phospho-alpha-D-ribose 1-diphosphate → 5-Phospho-beta-D-ribosylamine + L-glutamate + Diphosphate | cytosol | 2.4.2.14 | FC14_RS08005 | -
Orotidine-5-Phosphate Decarboxylase | Orotidine 5-phosphate + H+ → CO2 + UMP | cytosol | 4.1.1.23 | FC14_RS10105 | -
phosphoribosylaminoimidazolesuccinocarboxamide synthase | 5-amino-1-(5-phospho-D-ribosyl)imidazole-4-carboxylate + L-aspartate + ATP → (S)-2-[5-Amino-1-(5-phospho-D-ribosyl)imidazole-4-carboxamido]succinate + ADP + H+ + phosphate | cytosol | 6.3.2.6 | FC14_RS08025 | -
adenylosuccinate lyase | (S)-2-[5-Amino-1-(5-phospho-D-ribosyl)imidazole-4-carboxamido]succinate ⇌ 5-Amino-1-(5-Phospho-D-ribosyl)imidazole-4-carboxamide + Fumarate | cytosol | 4.3.2.2 | FC14_RS08050 | -
Phosphoribosylaminoimidazolecarboxamide Formyltransferase | 10-Formyltetrahydrofolate + 5-Amino-1-(5-Phospho-D-ribosyl)imidazole-4-carboxamide ⇌ 5-Formamido-1-(5-phospho-D-ribosyl)imidazole-4-carboxamide + 5,6,7,8-Tetrahydrofolate | cytosol | 2.1.2.3 | FC14_RS07990 and FC14_RS07990 | -
IMP Cyclohydrolase | H2O + IMP ⇌ 5-Formamido-1-(5-phospho-D-ribosyl)imidazole-4-carboxamide | cytosol | 2.1.2.3, 3.5.4.10 | FC14_RS07990 and FC14_RS07990 | -
adenylsuccinate lyase | N6-(1,2-Dicarboxyethyl)-AMP ⇌ Fumarate + AMP | cytosol | 4.3.2.2 | FC14_RS08050 | -
Phosphoribosylformylglycinamidine Synthase | ATP + N2-Formyl-N1-(5-phospho-D-ribosyl)glycinamide + L-glutamine + H2O → ADP + 2-(Formamido)-N1-(5-phospho-D-ribosyl)acetamidine + L-glutamate + H+ + phosphate | cytosol | 6.3.5.3 | FC14_RS08020 and FC14_RS08015 and FC14_RS08010 | -
phosphoribosylaminoimidazole synthase | 2-(Formamido)-N1-(5-phospho-D-ribosyl)acetamidine + ATP → ADP + 5-amino-1-(5-phospho-D-ribosyl)imidazole + 2 H+ + phosphate | cytosol | 6.3.3.1 | FC14_RS08000 | -
yUMP synthetase | alpha-D-Ribose 5-phosphate + uracil ⇌ Pseudouridine 5-phosphate + H2O | cytosol | 4.2.1.70 | (FC14_RS07220 and FC14_RS06580) or (FC14_RS04285 and unknown genes and FC14_RS10065 and FC14_RS08405 and unknown gene) | -
Adenylosuccinate Synthase | L-aspartate + IMP + GTP → GDP + N6-(1,2-Dicarboxyethyl)-AMP + 2 H+ + phosphate | cytosol | 6.3.4.4 | FC14_RS03170 | -
guanylate kinase (GMPdATP) | dATP + GMP ⇌ dADP + GDP | cytosol | 2.7.4.8 | FC14_RS07005 | -
GMP Reductase | GMP + 2 H+ + NADPH → IMP + NADP+ + Ammonium | cytosol | 1.7.1.7 | FC14_RS06805 | -
IMP Dehydrogenase | H2O + IMP + NAD+ → H+ + NADH + Xanthosine 5-phosphate | cytosol | 1.1.1.205 | FC14_RS05290 | -
GMP Synthase | Xanthosine 5-phosphate + ATP + L-glutamine + H2O → AMP + L-glutamate + GMP + 2 H+ + Diphosphate | cytosol | 6.3.5.2 | FC14_RS05320 | -

Genes: FC14_RS08050, FC14_RS03170, FC14_RS07990, FC14_RS10080, FC14_RS05515, FC14_RS10100, FC14_RS10085, FC14_RS07005, FC14_RS08005, FC14_RS06805, FC14_RS05320, FC14_RS05290, FC14_RS10105, FC14_RS08000, FC14_RS08025, FC14_RS08020, FC14_RS08015, FC14_RS08010, FC14_RS07220, FC14_RS06580, FC14_RS04285, FC14_RS10065, FC14_RS08405

Subsystem: Purine and Pyrimidine Biosynthesis